One subsystem of Betaproteobacteria_bacterium (AuReMe/HoloInteract), a genome-scale metabolic model of Betaproteobacteria bacterium: 3 reactions and 3 genes.

reaction | equation | compartment | EC | gene rule | PMID
enoyl-CoA hydratase | a (2E)-2-enoyl-CoA + H2O → a 2,3,4-saturated (3S)-3-hydroxyacyl-CoA | cytosol | - | (IPN24_15650) or (IPN24_00865) | -
3-hydroxyacyl-CoA dehydrogenase | a 2,3,4-saturated (3S)-3-hydroxyacyl-CoA + NAD+ → a 2,3,4-saturated 3-oxoacyl-CoA + NADH + H+ | cytosol | - | IPN24_15690 | -
RXN-13248 | a 3-oxoacid + H+ → a methyl ketone + CO2 | cytosol | - | - | -

Genes: IPN24_15650, IPN24_00865, IPN24_15690

Subsystem: methyl ketone biosynthesis (engineered)